One subsystem of 1415775.6 (emmamglass/PATHGENN), a genome-scale metabolic model of Clostridium baratii str. Sullivan: 14 reactions and 21 genes.
The model file names no subsystems; reactions are grouped by the subsystem or pathway that their identifiers have in BiGG, VMH, KEGG or MetaCyc, so a group may be only a fragment of its pathway.
Gene identifiers with a prefix, such as cbv:U729_1455, appear to be sequence matches in KEGG and can belong to other species.

reaction | equation | compartment | EC | gene rule | PMID
Imidazole acetaldehyde:NAD+ oxidoreductase | Imidazole acetaldehyde + H2O + NAD <=> 4-Imidazoleacetate + NADH + 2 H+ | cytosol | 1.2.1.3 | cbv:U729_1455 | -
Phosphoribosyladenosine Triphosphate:Pyrophosphate Phosphoribosyltransferase | ATP + PRPP => PPi + H+ + Phosphoribosyl-ATP | cytosol | 2.4.2.17 | cbv:U729_1852 or cbv:U729_1851 | -
Phosphoribosyl-Atp Pyrophosphatase | Phosphoribosyl-ATP + H2O => Phosphoribosyl-AMP + PPi + 2 H+ | cytosol | 3.6.1.31 | cbv:U729_1860 or vff:VITFI_CDS0187 | -
1-(5-phospho-D-ribosyl)-AMP 1,6-hydrolase | H2O + Phosphoribosyl-AMP <=> phosphoribosylformiminoaicar-phosphate | cytosol | 3.5.4.19 | vff:VITFI_CDS0187 or cbv:U729_1859 | -
1-(5-Phosphoribosyl)-5-[(5-Phosphoribosylamino)Methylideneamino]Imidazole-4-Carboxamide Ketol-Isomerase | phosphoribosylformiminoaicar-phosphate <=> phosphoribulosylformimino-AICAR-phosphate | cytosol | 5.3.1.16 | cbv:U729_1857 | -
GLUTAMIDOTRANS-RXN | phosphoribulosylformimino-AICAR-phosphate + L-Glutamine => L-Glutamate + H+ + D-erythro-imidazol-glycerol-phosphate + AICAR | cytosol | 2.4.2.-, 4.1.3.-, 4.3.2.10 | cbv:U729_1856 or cbv:U729_1858 | -
5-Amino-2-oxopentanoate:2-oxoglutarate aminotransferase | L-Glutamate + imidazole acetol-phosphate <=> 2-Oxoglutarate + L-histidinol-phosphate | cytosol | 2.6.1.9 | cku:UL82_00420 or cbv:U729_768 or cbv:U729_1854 | -
HISTIDPHOS-RXN | L-histidinol-phosphate + H2O => Phosphate + L-Histidinol | cytosol | 3.1.3.15 | cbv:U729_2281 or cbv:U729_195 or bkw:BkAM31D_10125 or cbv:U729_1883 | -
Histidinol dehydrogenase | L-Histidinol + NAD <=> NADH + H+ + L-Histidinal | cytosol | 1.1.1.23 | cbv:U729_1853 | -
Histidinal dehydrogenase | L-Histidinal + H2O + NAD <=> L-Histidine + NADH + 2 H+ | cytosol | 1.1.1.23 | cbv:U729_1853 | -
L-Histidine Carboxy-Lyase (Histamine-Forming) | H+ + L-Histidine => Histamine + CO2 | cytosol | 4.1.1.22, 4.1.1.28 | cbv:U729_2405 | -
5-Formiminotetrahydrofolate:L-glutamate N-formiminotransferase | 5-Formiminotetrahydrofolate + L-Glutamate <=> N-Formimino-L-glutamate + Tetrahydrofolate | cytosol | 2.1.2.5 | caci:CLOAM0177 | -
D-erythro-1-(Imidazol-4-yl)glycerol 3-phosphate hydro-lyase | D-erythro-imidazol-glycerol-phosphate => imidazole acetol-phosphate + H2O | cytosol | 4.2.1.19 | cbv:U729_1855 | -
4-imidazolone-5-propanoate amidohydrolase | 4-Imidazolone-5-propanoate + H2O => N-Formimino-L-glutamate | cytosol | 3.5.2.7 | fli:Fleli_0206 | -

Subsystem: Histidine metabolism